Peptidoglycan biosynthesis in Citrobacter freundii UCI 32
Subsystem of Citrobacter_freundii_UCI_32_SEED_model (linsalrob/Genotype-Phenotype-Modeling), a genome-scale metabolic model of Citrobacter freundii UCI 32. It holds 6 reactions and 4 genes.
The model file names no subsystems; reactions are grouped by the subsystem or pathway that their identifiers have in BiGG, VMH, KEGG or MetaCyc, so a group may be only a fragment of its pathway.

1. Undecaprenyl-diphosphate phosphohydrolase (rxn03901_c0), EC 3.6.1.27
   Bactoprenyl diphosphate + H2O => H+ + Phosphate + Undecaprenylphosphate  (cytosol_0)
   Genes: kb|g.212103.CDS.3214

2. UDPMurAc(oyl-L-Ala-D-gamma-Glu-L-Lys-D-Ala-D-Ala):undecaprenyl- (rxn03904_c0), EC 2.7.8.13
   UDP-N-acetylmuramoyl-L-alanyl-D-glutamyl-6-carboxy-L-lysyl-D-alanyl- D-alanine + Undecaprenylphosphate <=> Undecaprenyl-diphospho-N-acetylmuramoyl-L-alanyl-D-glutamyl-meso-2-6-diaminopimeloyl-D-alanyl-D-alanine + UMP  (cytosol_0)
   Genes: kb|g.212103.CDS.285

3. UDPMurAc(oyl-L-Ala-D-gamma-Glu-L-Lys-D-Ala-D-Ala):undecaprenyl- (rxn03903_c0), EC 2.7.8.13
   UDPMurAc(oyl-L-Ala-D-gamma-Glu-L-Lys-D-Ala-D-Ala) + Undecaprenylphosphate <=> UMP + MurAc(oyl-L-Ala-D-gamma-Glu-L-Lys-D-Ala-D-Ala)-diphospho- undecaprenol  (cytosol_0)
   Genes: kb|g.212103.CDS.285

4. UDP-N-acetylglucosamine-N-acetylmuramyl-(pentapeptide)pyrophosphoryl-undecaprenol N-acetylglucosamine transferase (rxn03933_c0), EC 2.4.1.227
   MurAc(oyl-L-Ala-D-gamma-Glu-L-Lys-D-Ala-D-Ala)-diphospho- undecaprenol + UDP-N-acetylglucosamine <=> UDP + Undecaprenyl-diphospho-N-acetylmuramoyl-(N-acetylglucosamine)-L-alanyl-gamma-D-glutamyl-L-lysyl-D-alanyl-D-alanine  (cytosol_0)
   Genes: kb|g.212103.CDS.23

5. Undecaprenyl-diphospho-N-acetylmuramoyl-(N-acetylglucosamine)- (rxn03407_c0), EC 6.3.1.2
   ATP + NH3 + Undecaprenyl-diphospho-N-acetylmuramoyl-(N-acetylglucosamine)-L-alanyl-gamma-D-glutamyl-L-lysyl-D-alanyl-D-alanine => H+ + Phosphate + Undecaprenyl-diphospho-N-acetylmuramoyl-(N-acetylglucosamine)-L-alanyl-D-isoglutaminyl-L-lysyl-D-alanyl-D-alanine + ADP  (cytosol_0)
   Genes: kb|g.212103.CDS.4466

6. UDP-N-acetylglucosamine-N-acetylmuramyl-(pentapeptide)pyrophosphoryl-undecaprenol N-acetylglucosamine transferase (rxn03408_c0), EC 2.4.1.227
   Undecaprenyl-diphospho-N-acetylmuramoyl-L-alanyl-D-glutamyl-meso-2-6-diaminopimeloyl-D-alanyl-D-alanine + UDP-N-acetylglucosamine <=> UDP + Undecaprenyl-diphospho-N-acetylmuramoyl--N-acetylglucosamine-L-ala-D-glu-meso-2-6-diaminopimeloyl-D-ala-D-ala  (cytosol_0)
   Genes: kb|g.212103.CDS.23

Genes: kb|g.212103.CDS.4466, kb|g.212103.CDS.3214, kb|g.212103.CDS.23, kb|g.212103.CDS.285